Phenylalanine, tyrosine and tryptophan biosynthesis in an organism or community that the file does not name
Subsystem of 17453 (SBRG/Pseudomonas_putida_GEMs), a genome-scale metabolic model of an organism or community that the file does not name. It holds 10 reactions and 14 genes.
The model file names no subsystems; reactions are grouped by the subsystem or pathway that their identifiers have in BiGG, VMH, KEGG or MetaCyc, so a group may be only a fragment of its pathway.

1. anthranilate synthase 2, EC 4.1.3.27
   Chorismate + Ammonium => Anthranilate + H2O + H+ + Pyruvate  (cytosol)
   Genes: PP_0417 and PP_0420

2. L Arogenate hydro lyase, EC 4.2.1.51
   L-Arogenate => CO2 + H2O + L-Phenylalanine  (cytosol)
   Genes: PP_1769
   MetaNetX MNXR96218

3. phenylalanine racemase
   L-Phenylalanine <=> D-phenylalanine  (cytosol)

4. quinate dehydrogenase pyrroloquinoline quinone, EC 1.1.99.25
   Pyrroloquinoline-quinone + Quinate => 3-Dehydroquinate + Reduced pyrroloquinoline-quinone  (cytosol)
   Genes: PP_3569

5. quinate dehydrogenase NADP, EC 1.1.99.25
   NADP+ + Quinate <=> 3-Dehydroquinate + H+ + NADPH  (cytosol)
   Genes: PP_2406

6. Phosphoribosylanthranilate isomerase, EC 5.3.1.24
   N-(5-Phospho-D-ribosyl)anthranilate => 1-(2-Carboxyphenylamino)-1-deoxy-D-ribulose 5-phosphate  (cytosol)
   Genes: PP_1995 or 12633_01514

7. L-serine hydrolyase, EC 4.2.1.20
   C'-(3-Indolyl)-glycerol 3-phosphate + L-Serine => Glyceraldehyde 3-phosphate + H2O + L-Tryptophan  (cytosol)
   Genes: PP_0082 and PP_0083

8. 3-phosphoshikimate 1-carboxyvinyltransferase, EC 2.5.1.19
   Phosphoenolpyruvate + Shikimate 5-phosphate => 5-O-(1-Carboxyvinyl)-3-phosphoshikimate + Phosphate  (cytosol)
   Genes: PP_1770

9. 3-deydroquinate dehydratase, EC 4.2.1.10
   3-Dehydroquinate => 3-Dehydroshikimate + H2O  (chloroplast)
   Genes: 12633_02085 or 12633_00641
   Rhea http://identifiers.org/rhea/21096, http://identifiers.org/rhea/21097

10. Shikimate dehydrogenase, EC 1.1.1.25, 1.1.1.282
   3-Dehydroshikimate + H+ + NADPH => NADP+ + Shikimate  (chloroplast)
   Genes: 12633_00066 or 12633_02084
   Rhea http://identifiers.org/rhea/17737, http://identifiers.org/rhea/17738